Histidine metabolism in Campylobacter coli Z156
Subsystem of AGORA2 Campylobacter coli Z156, a genome-scale metabolic model of Campylobacter coli Z156, version 2.01. It holds 15 reactions and 15 genes.

reaction | equation | compartment | EC | gene rule | PMID
ATPPRT: ATP phosphoribosyltransferase | ATP + 5-Phospho-alpha-D-ribose 1-diphosphate => Diphosphate + 1-(5-Phosphoribosyl)-ATP | cytosol | 2.4.2.17 | 887313.3.1424_1.peg | -
PRATPP: phosphoribosyl-ATP pyrophosphatase | H2O + 1-(5-Phosphoribosyl)-ATP => H+ + Diphosphate + 1-(5-Phosphoribosyl)-AMP | cytosol | 3.6.1.31 | 887313.3.1430_5_4.peg | -
PRAMPC: phosphoribosyl-AMP cyclohydrolase | H2O + 1-(5-Phosphoribosyl)-AMP => 1-(5-Phosphoribosyl)-5-[(5-phosphoribosylamino)methylideneamino]imidazole-4-carboxamide | cytosol | 3.5.4.19 | 887313.3.1430_5_4.peg | -
PRMICI: 1-(5-phosphoribosyl)-5-[(5-phosphoribosylamino)methylideneamino)imidazole-4-carboxamide isomerase | 1-(5-Phosphoribosyl)-5-[(5-phosphoribosylamino)methylideneamino]imidazole-4-carboxamide <=> 5-[(5-phospho-1-deoxyribulos-1-ylamino)methylideneamino]-1-(5-phosphoribosyl)imidazole-4-carboxamide | cytosol | 5.3.1.16 | 887313.3.1428_6.peg | -
IG3PS: Imidazole-glycerol-3-phosphate synthase | L-glutamine + 5-[(5-phospho-1-deoxyribulos-1-ylamino)methylideneamino]-1-(5-phosphoribosyl)imidazole-4-carboxamide => 5-Amino-1-(5-Phospho-D-ribosyl)imidazole-4-carboxamide + D-erythro-1-(Imidazol-4-yl)glycerol 3-phosphate + L-glutamate + H+ | cytosol | 2.4.2.- | 887313.3.1427_7.peg or 887313.3.454_7.peg | -
IGPDH: imidazoleglycerol-phosphate dehydratase | D-erythro-1-(Imidazol-4-yl)glycerol 3-phosphate => H2O + 3-(Imidazol-4-yl)-2-oxopropyl phosphate | cytosol | 4.2.1.19 | 887313.3.1426_11_8.peg | -
HSTPTr: Histidinol-phosphate aminotransferase (EC 2.6.1.9) | 2-Oxoglutarate + L-Histidinol phosphate <=> L-glutamate + 3-(Imidazol-4-yl)-2-oxopropyl phosphate | cytosol | 2.6.1.9 | 887313.3.53_9.peg | -
FGLU: formimidoylglutamase | N-Formimidoyl-L-glutamate + H2O + H+ => Formamide + L-glutamate | cytosol | 3.5.3.8 | CCO99_RS03455 | -
HISTP: histidinol-phosphatase | H2O + L-Histidinol phosphate => L-Histidinol + phosphate | cytosol | 3.1.3.15 | 887313.3.1426_11_8.peg | -
HISTD: histidinol dehydrogenase | H2O + L-Histidinol + 2 NAD+ => 3 H+ + L-histidine + 2 NADH | cytosol | 1.1.1.23 | 887313.3.1425_15.peg | -
HISTDOX: L-histidinol:NAD+ oxidoreductase | L-Histidinol + NAD+ <=> H+ + L-Histidinal + NADH | cytosol | - | (hisD or CCO99_RS01740) or (CCO99_RS01740 or hisD) | -
HISTLOX: L-histidinal:NAD+ oxidoreductase | H2O + L-Histidinal + NAD+ => 2 H+ + L-histidine + NADH | cytosol | - | (hisD or CCO99_RS01740) or (CCO99_RS01740 or hisD) | -
IMACTD: Imidazole Acetaldeyde Dehydrogenase | H2O + imidazole-4-acetaldehyde + NAD+ => 2 H+ + imidazol-4-ylacetate + NADH | cytosol | 1.2.1.3 | aldA | -
INHINDH: iad[c] amidohydrolase | H2O + Indole-3-acetamide => indole-3-acetate + Ammonium | cytosol | 3.5.1.4 | CCO99_RS03480 or CCO99_RS06955 | -
NFASPAH: N-Formyl-L-aspartate amidohydrolase | H2O + N-Formyl-L-aspartate <=> L-aspartate + Formate | cytosol | - | CCO99_RS05790 | -

Genes: 887313.3.1424_1.peg, CCO99_RS03455, 887313.3.1425_15.peg, hisD, CCO99_RS01740, 887313.3.1426_11_8.peg, 887313.3.53_9.peg, 887313.3.1427_7.peg, 887313.3.454_7.peg, aldA, CCO99_RS03480, CCO99_RS06955, CCO99_RS05790, 887313.3.1430_5_4.peg, 887313.3.1428_6.peg